Butanoate metabolism in Bacillus toyonensis
Subsystem of 155322.0 (lanl/friendlyNets), a genome-scale metabolic model of Bacillus toyonensis. It holds 4 reactions and 10 genes.
The model file names no subsystems; reactions are grouped by the subsystem or pathway that their identifiers have in BiGG, VMH, KEGG or MetaCyc, so a group may be only a fragment of its pathway.

- Butyryl-CoA + Acetate ⇌ Butyrate + Acetyl-CoA in the cytosol. Butanoyl-CoA:acetate CoA-transferase (EC 2.8.3.8), encoded by QHA17564.1 or QHA17563.1.
- ATP + CoA + Acetoacetate → PPi + AMP + H+ + Acetoacetyl-CoA in the cytosol. Acetoacetate:CoA ligase (AMP-forming) (EC 6.2.1.16), encoded by (QHA16307.1 or QHA18726.1 or QHA16493.1 or QHA18728.1 or QHA19656.1) and QHA17796.1.
- BDOH + NAD ⇌ (-)-acetoin + NADH + H+ in the cytosol. (R,R)-Butane-2,3-diol:NAD+ oxidoreductase (EC 1.1.1.4), encoded by QHA16126.1.
- (2S)-2-hydroxy-2-methyl-3-oxobutanoate + H+ → CO2 + (-)-acetoin in the cytosol. (S)-2-Hydroxy-2-methyl-3-oxobutanoate carboxy-lyase (EC 4.1.1.5), encoded by QHA16301.1.

Genes: QHA17564.1, QHA17563.1, QHA16307.1, QHA18726.1, QHA16493.1, QHA18728.1, QHA19656.1, QHA17796.1, QHA16126.1, QHA16301.1